A KEGG organism pathway
Organism: Acinetobacter baumannii D1279779 (Prokaryotes > Bacteria > other Gammaproteobacteria > Acinetobacter) (part 3 of 3)
Genes are placed on KEGG's reference pathway by orthology. The organism may not use every step.

## Further reactions
* Phosphatidylethanolamine <=> 1,2-Diacyl-sn-glycerol. Phosphatidylethanolamine + H2O <=> 1,2-Diacyl-sn-glycerol + Ethanolamine phosphate (R02052, EC 3.1.4.3). Catalysed by phospholipase C: plcD, plc.
* ADP <=> ATP. ATP + NDP <=> ADP + Nucleoside triphosphate (R00331, EC 2.7.4.6). Catalysed by nucleoside-diphosphate kinase: ndk (ABD1_04690).
* L-Glutamate 5-semialdehyde <=> L-Glutamyl 5-phosphate. L-Glutamate 5-semialdehyde + Orthophosphate + NADP+ <=> L-Glutamyl 5-phosphate + NADPH + H+ (R03313, EC 1.2.1.41). Catalysed by glutamate-5-semialdehyde dehydrogenase: proA (ABD1_04610).
* N-Acetyl-L-glutamate 5-semialdehyde <=> N-Acetyl-L-glutamate 5-phosphate. N-Acetyl-L-glutamate 5-semialdehyde + Orthophosphate + NADP+ <=> N-Acetyl-L-glutamate 5-phosphate + NADPH + H+ (R03443, EC 1.2.1.38). Catalysed by N-acetyl-gamma-glutamyl-phosphate reductase: argC (ABD1_19340).
* N-Methylputrescine <=> 1-Methylpyrrolinium. N-Methylputrescine + Oxygen + H+ <=> 1-Methylpyrrolinium + Hydrogen peroxide + Ammonia (R04027, EC 1.4.3.21). Catalysed by primary-amine oxidase: ABD1_18770.
* sn-Glycerol 3-phosphate <=> Glycerone phosphate. sn-Glycerol 3-phosphate + NAD+ <=> Glycerone phosphate + NADH + H+ (R00842, EC 1.1.1.94). Catalysed by glycerol-3-phosphate dehydrogenase (NAD(P)+): gpsA (ABD1_22530).
* sn-Glycerol 3-phosphate <=> Glycerone phosphate. sn-Glycerol 3-phosphate + NADP+ <=> Glycerone phosphate + NADPH + H+ (R00844, EC 1.1.1.94). Catalysed by glycerol-3-phosphate dehydrogenase (NAD(P)+): gpsA.
* sn-Glycerol 3-phosphate <=> Glycerone phosphate. sn-Glycerol 3-phosphate + FAD <=> Glycerone phosphate + FADH2 (R00848, EC 1.1.5.3). Catalysed by glycerol-3-phosphate dehydrogenase: gplD (ABD1_26220).
* sn-Glycerol 3-phosphate <=> 1-Acyl-sn-glycerol 3-phosphate. sn-Glycerol 3-phosphate + Acyl-CoA <=> 1-Acyl-sn-glycerol 3-phosphate + CoA (R00851, EC 2.3.1.15). Catalysed by glycerol-3-phosphate O-acyltransferase: plsB (ABD1_29770).
* D-Ribulose 5-phosphate <=> D-Xylulose 5-phosphate (R01529, EC 5.1.3.1). Catalysed by ribulose-phosphate 3-epimerase: rpe (ABD1_01130), rpe (ABD1_06530).
* 2-Polyprenyl-6-methoxyphenol <=> 2-Polyprenyl-6-methoxy-1,4-benzoquinone. 2-Polyprenyl-6-methoxyphenol + Oxygen <=> 2-Polyprenyl-6-methoxy-1,4-benzoquinone + H2O (R08773, EC 1.14.13.-). Catalysed by 2-octaprenyl-6-methoxyphenol hydroxylase: ubiH.
* 2-Polyprenyl-6-methoxy-1,4-benzoquinone <=> 2-Polyprenyl-3-methyl-6-methoxy-1,4-benzoquinone. 2-Polyprenyl-6-methoxy-1,4-benzoquinone + S-Adenosyl-L-methionine <=> 2-Polyprenyl-3-methyl-6-methoxy-1,4-benzoquinone + S-Adenosyl-L-homocysteine (R08774). Catalysed by demethylmenaquinone methyltransferase / 2-methoxy-6-polyprenyl-1,4-benzoquinol methylase: ubiE.
* 2-Polyprenyl-3-methyl-6-methoxy-1,4-benzoquinone <=> 2-Polyprenyl-3-methyl-5-hydroxy-6-methoxy-1,4-benzoquinone. 2-Polyprenyl-3-methyl-6-methoxy-1,4-benzoquinone + Reduced acceptor + Oxygen <=> 2-Polyprenyl-3-methyl-5-hydroxy-6-methoxy-1,4-benzoquinone + Acceptor + H2O (R08775, EC 1.14.13.-). Catalysed by 3-demethoxyubiquinol 3-hydroxylase: ABD1_21330.
* D-Fructose 1,6-bisphosphate <=> Glycerone phosphate + D-Glyceraldehyde 3-phosphate (R01068, EC 4.1.2.13). Catalysed by fructose-bisphosphate aldolase, class II: fda (ABD1_15540).
* D-Glyceraldehyde 3-phosphate <=> Glycerone phosphate (R01015, EC 5.3.1.1). Catalysed by triosephosphate isomerase (TIM): tpiA (ABD1_03060).
* D-Glyceraldehyde 3-phosphate <=> 3-Phospho-D-glyceroyl phosphate. D-Glyceraldehyde 3-phosphate + Orthophosphate + NAD+ <=> 3-Phospho-D-glyceroyl phosphate + NADH + H+ (R01061, EC 1.2.1.12). Catalysed by glyceraldehyde 3-phosphate dehydrogenase (phosphorylating): gap (ABD1_11870), gap (ABD1_24890).
* D-Glyceraldehyde 3-phosphate + D-Fructose 6-phosphate <=> D-Erythrose 4-phosphate + D-Xylulose 5-phosphate. D-Fructose 6-phosphate + D-Glyceraldehyde 3-phosphate <=> D-Erythrose 4-phosphate + D-Xylulose 5-phosphate (R01067, EC 2.2.1.1). Catalysed by transketolase: ABD1_09230, ABD1_09240, tht (ABD1_15290).
* D-Glyceraldehyde 3-phosphate + Sedoheptulose 7-phosphate <=> D-Xylulose 5-phosphate + D-Ribose 5-phosphate. Sedoheptulose 7-phosphate + D-Glyceraldehyde 3-phosphate <=> D-Ribose 5-phosphate + D-Xylulose 5-phosphate (R01641, EC 2.2.1.1). Catalysed by transketolase: ABD1_09230, ABD1_09240, tht.
* D-Ribose 5-phosphate <=> 5-Phospho-alpha-D-ribose 1-diphosphate. ATP + D-Ribose 5-phosphate <=> AMP + 5-Phospho-alpha-D-ribose 1-diphosphate (R01049, EC 2.7.6.1). Catalysed by ribose-phosphate pyrophosphokinase: prs (ABD1_07850), ABD1_18020.
* D-Ribose 5-phosphate <=> D-Ribulose 5-phosphate (R01056, EC 5.3.1.6). Catalysed by ribose 5-phosphate isomerase A: rpiA (ABD1_19370).
* D-Glyceraldehyde 3-phosphate + Sedoheptulose 7-phosphate <=> D-Erythrose 4-phosphate + D-Fructose 6-phosphate. Sedoheptulose 7-phosphate + D-Glyceraldehyde 3-phosphate <=> D-Erythrose 4-phosphate + D-Fructose 6-phosphate (R08575, EC 2.2.1.2). Catalysed by transaldolase: tal (ABD1_20610).
* D-Fructose 6-phosphate <=> D-Fructose 1,6-bisphosphate. D-Fructose 1,6-bisphosphate + H2O <=> D-Fructose 6-phosphate + Orthophosphate (R00762, EC 3.1.3.11). Catalysed by fructose-1,6-bisphosphatase I: fbp (ABD1_25490).
* 2-Oxoadipate <=> Glutaryl-CoA. 2-Oxoadipate + CoA + NAD+ <=> Glutaryl-CoA + CO2 + NADH + H+ (R01933, EC 1.2.1.-). Catalysed by dihydrolipoyl dehydrogenase: acoD, lpd; 2-oxoglutarate dehydrogenase E2 component (dihydrolipoamide succinyltransferase): sucB.
* Glutaryl-CoA <=> Crotonoyl-CoA. Glutaryl-CoA + Electron-transferring flavoprotein <=> Crotonoyl-CoA + Reduced electron-transferring flavoprotein + CO2 (R02488, EC 1.3.8.6). Catalysed by glutaryl-CoA dehydrogenase: gcdH (ABD1_06670).
* Indole <=> L-Tryptophan. L-Serine + Indole <=> L-Tryptophan + H2O (R00674, EC 4.2.1.20). Catalysed by tryptophan synthase alpha chain: trpA; tryptophan synthase beta chain: trpB.
* Shikimate <=> 3-Dehydroshikimate. Shikimate + PQQ <=> 3-Dehydroshikimate + PQQH2 (R02415, EC 1.1.5.8). Catalysed by quinate dehydrogenase (quinone): quiA (ABD1_19010).
* Urea <=> Urea-1-carboxylate. ATP + Urea + HCO3- <=> ADP + Orthophosphate + Urea-1-carboxylate (R00774, EC 6.3.4.6). Catalysed by urea/guanidine carboxylase: ABD1_13050.
* Urea-1-carboxylate <=> CO2. Urea-1-carboxylate + H2O <=> 2 CO2 + 2 Ammonia (R00005, EC 3.5.1.54). Catalysed by allophanate hydrolase: ABD1_13110.
* Propanoyl-CoA <=> (S)-Methylmalonyl-CoA. ATP + Propanoyl-CoA + HCO3- <=> ADP + Orthophosphate + (S)-Methylmalonyl-CoA (R01859, EC 6.4.1.3). Catalysed by acetyl-CoA/propionyl-CoA/long-chain acyl-CoA carboxylase, biotin carboxylase, biotin carboxyl carrier protein: bccA.
* Prephenate <=> 3-(4-Hydroxyphenyl)pyruvate. Prephenate + NAD+ <=> 3-(4-Hydroxyphenyl)pyruvate + CO2 + NADH + H+ (R01728, EC 1.3.1.12). Catalysed by cyclohexadieny/prephenate dehydrogenase / 3-phosphoshikimate 1-carboxyvinyltransferase: aroA.
* Isocitrate <=> Oxalosuccinate. Isocitrate + NADP+ <=> Oxalosuccinate + NADPH + H+ (R01899, EC 1.1.1.42). Catalysed by isocitrate dehydrogenase: icd (ABD1_24650), idh (ABD1_24670).
* Oxalosuccinate <=> 2-Oxoglutarate. Oxalosuccinate <=> 2-Oxoglutarate + CO2 (R00268, EC 1.1.1.42). Catalysed by isocitrate dehydrogenase: icd, idh.
* (S)-Malate <=> Oxaloacetate. (S)-Malate + Quinone <=> Oxaloacetate + Hydroquinone (R00361, EC 1.1.5.4). Catalysed by malate dehydrogenase (quinone): mqo (ABD1_08780).
* (S)-Malate <=> Fumarate. (S)-Malate <=> Fumarate + H2O (R01082, EC 4.2.1.2). Catalysed by fumarate hydratase, class I: fumA (ABD1_04530); fumarate hydratase, class II: fumC (ABD1_20130).
* D-Glucose 1-phosphate <=> alpha-D-Glucose 6-phosphate (R00959, EC 5.4.2.2). Catalysed by phosphomannomutase / phosphoglucomutase: algC.
* alpha-D-Glucose 6-phosphate <=> beta-D-Glucose 6-phosphate (R02739, EC 5.3.1.9). Catalysed by glucose-6-phosphate isomerase: pgi (ABD1_00670).
* D-Glucono-1,5-lactone 6-phosphate <=> 6-Phospho-D-gluconate. D-Glucono-1,5-lactone 6-phosphate + H2O <=> 6-Phospho-D-gluconate (R02035, EC 3.1.1.31). Catalysed by 6-phosphogluconolactonase: ABD1_20480.
* alpha-D-Glucose 6-phosphate <=> beta-D-Fructose 6-phosphate (R02740, EC 5.3.1.9). Catalysed by glucose-6-phosphate isomerase: pgi.
* alpha-D-Glucose 6-phosphate <=> D-Fructose 6-phosphate (R13199, EC 5.3.1.9). Catalysed by glucose-6-phosphate isomerase: pgi.
* D-Glucose 1-phosphate <=> D-Glucose 6-phosphate (R08639, EC 5.4.2.2). Catalysed by phosphomannomutase / phosphoglucomutase: algC.
* D-Gluconic acid <=> 6-Phospho-D-gluconate. ATP + D-Gluconic acid <=> ADP + 6-Phospho-D-gluconate (R01737, EC 2.7.1.12). Catalysed by gluconokinase: gntK (ABD1_04590).
* D-Glucose <=> D-Glucono-1,5-lactone. D-Glucose + Ubiquinone <=> D-Glucono-1,5-lactone + Ubiquinol (R06620, EC 1.1.5.2). Catalysed by quinoprotein glucose dehydrogenase: gdhB (ABD1_19740), gcd (ABD1_27930).
* D-Glucose 6-phosphate <=> D-Fructose 6-phosphate (R00771, EC 5.3.1.9). Catalysed by glucose-6-phosphate isomerase: pgi.
* 1D-myo-Inositol 3-phosphate <=> myo-Inositol. 1D-myo-Inositol 3-phosphate + H2O <=> myo-Inositol + Orthophosphate (R01187, EC 3.1.3.25). Catalysed by myo-inositol-1(or 4)-monophosphatase: suhB (ABD1_29920).
* L-Homoserine <=> O-Succinyl-L-homoserine. Succinyl-CoA + L-Homoserine <=> CoA + O-Succinyl-L-homoserine (R01777, EC 2.3.1.46). Catalysed by homoserine O-acetyltransferase/O-succinyltransferase: metX (ABD1_04440).
* Succinate <=> Succinyl-CoA. ATP + Succinate + CoA <=> ADP + Orthophosphate + Succinyl-CoA (R00405, EC 6.2.1.5). Catalysed by succinyl-CoA synthetase alpha subunit: sucD (ABD1_26490); succinyl-CoA synthetase beta subunit: sucC (ABD1_26500).
* Succinate <=> Fumarate. Quinone + Succinate <=> Hydroquinone + Fumarate (R02164, EC 1.3.5.1). Catalysed by succinate dehydrogenase flavoprotein subunit: sdhA (ABD1_26550); succinate dehydrogenase iron-sulfur subunit: sdhB (ABD1_26540); succinate dehydrogenase cytochrome b subunit: sdhC (ABD1_26570); succinate dehydrogenase membrane anchor subunit: sdhD (ABD1_26560).
* Succinate <=> Succinyl-CoA. Succinyl-CoA + Acetate <=> Acetyl-CoA + Succinate (R10343, EC 2.8.3.18). Catalysed by succinyl-CoA:acetate CoA-transferase: ABD1_31110.
* L-Threonine <=> 2-Oxobutanoate. L-Threonine <=> 2-Oxobutanoate + Ammonia (R00996, EC 4.3.1.19). Catalysed by threonine dehydratase: ilvA, tdcB.
* Penicillin <=> 6-Aminopenicillanate. Penicillin + H2O <=> Carboxylate + 6-Aminopenicillanate (R02170, EC 3.5.1.11). Catalysed by penicillin G amidase: ABD1_18740.
* Fe-coproporphyrin III <=> Coproporphyrin III. Fe-coproporphyrin III + 2 H+ <=> Coproporphyrin III + Fe2+ (R11329, EC 4.99.1.9). Catalysed by protoporphyrin/coproporphyrin ferrochelatase: hemH.
* Aminofructose 6-phosphate <=> Iminoerythrose 4-phosphate. Aminofructose 6-phosphate + D-Ribose 5-phosphate <=> Iminoerythrose 4-phosphate + Sedoheptulose 7-phosphate (R06590, EC 2.2.1.1). Catalysed by transketolase: ABD1_09230, ABD1_09240, tht.
* Cadaverine <=> 5-Aminopentanal. Cadaverine + H2O + Oxygen <=> 5-Aminopentanal + Ammonia + Hydrogen peroxide (R06740, EC 1.4.3.21). Catalysed by primary-amine oxidase: ABD1_18770.
* AMP <=> ADP. ATP + AMP <=> 2 ADP (R00127, EC 2.7.4.3). Catalysed by adenylate kinase: adk (ABD1_09780).
* IMP <=> 1-(5'-Phosphoribosyl)-5-formamido-4-imidazolecarboxamide. IMP + H2O <=> 1-(5'-Phosphoribosyl)-5-formamido-4-imidazolecarboxamide (R01127, EC 3.5.4.10). Catalysed by phosphoribosylaminoimidazolecarboxamide formyltransferase / IMP cyclohydrolase: purH (ABD1_21850).
* IMP <=> Xanthosine 5'-phosphate. IMP + NAD+ + H2O <=> Xanthosine 5'-phosphate + NADH + H+ (R01130, EC 1.1.1.205). Catalysed by IMP dehydrogenase: guaB (ABD1_32160).
* Xanthosine 5'-phosphate <=> Xanthine. Xanthosine 5'-phosphate + Diphosphate <=> Xanthine + 5-Phospho-alpha-D-ribose 1-diphosphate (R02142, EC 2.4.2.22, 2.4.2.8). Catalysed by hypoxanthine phosphoribosyltransferase: hpt (ABD1_33900); xanthine phosphoribosyltransferase: xpt (ABD1_29190).
* Xanthosine 5'-phosphate <=> Xanthosine. Xanthosine 5'-phosphate + H2O <=> Xanthosine + Orthophosphate (R02719, EC 3.1.3.5). Catalysed by 5'-nucleotidase: ABD1_17490; 5'/3'-nucleotidase: surE (ABD1_24200).
* Xanthosine <=> Xanthine. Xanthosine + Orthophosphate <=> Xanthine + alpha-D-Ribose 1-phosphate (R02297, EC 2.4.2.1). Catalysed by purine/pyrimidine-nucleoside phosphorylase: ABD1_02990.
* L-Asparagine <=> L-Aspartate. L-Asparagine + H2O <=> L-Aspartate + Ammonia (R00485, EC 3.5.1.1, 3.5.1.38). Catalysed by L-asparaginase: ansA (ABD1_03950); glutamin-(asparagin-)ase: aspQ.
* Sulfate <=> Adenylyl sulfate. ATP + Sulfate <=> Diphosphate + Adenylyl sulfate (R00529, EC 2.7.7.4). Catalysed by sulfate adenylyltransferase subunit 1: cysN (ABD1_09550); sulfate adenylyltransferase subunit 2: cysD (ABD1_09540).
* Ethanol <=> Acetaldehyde. Ethanol + NADP+ <=> Acetaldehyde + NADPH + H+ (R00746, EC 1.1.1.2). Catalysed by alcohol/geraniol dehydrogenase (NADP+): ABD1_33390; alcohol dehydrogenase (NADP+): ABD1_18140.
* Ethanol <=> Acetaldehyde. Ethanol + NAD+ <=> Acetaldehyde + NADH + H+ (R00754, EC 1.1.1.1). Catalysed by alcohol dehydrogenase: ABD1_20490, ABD1_26680; S-(hydroxymethyl)glutathione dehydrogenase / alcohol dehydrogenase: adhC (ABD1_17650); alcohol dehydrogenase: ABD1_20990.
* 5-Phosphoribosylamine <=> 5-Phospho-alpha-D-ribose 1-diphosphate. 5-Phosphoribosylamine + Diphosphate + L-Glutamate <=> L-Glutamine + 5-Phospho-alpha-D-ribose 1-diphosphate + H2O (R01072, EC 2.4.2.14). Catalysed by amidophosphoribosyltransferase: purF (ABD1_22470).
* L-Leucine <=> 4-Methyl-2-oxopentanoate. L-Leucine + 2-Oxoglutarate <=> 4-Methyl-2-oxopentanoate + L-Glutamate (R01090, EC 2.6.1.42). Catalysed by branched-chain amino acid aminotransferase: ilvE.
* Butanoyl-CoA <=> Crotonoyl-CoA. Butanoyl-CoA + FAD <=> FADH2 + Crotonoyl-CoA (R01175, EC 1.3.8.1, 1.3.8.7). Catalysed by butyryl-CoA dehydrogenase: ABD1_01060; acyl-CoA dehydrogenase: ABD1_16270, ABD1_18940, ABD1_29010.
* alpha-D-Glucose <=> beta-D-Glucose (R01602, EC 5.1.3.3). Catalysed by aldose 1-epimerase: mro (ABD1_09180).
* Apo-[acyl-carrier protein] <=> Acyl-carrier protein. CoA + Apo-[acyl-carrier protein] <=> Adenosine 3',5'-bisphosphate + Acyl-carrier protein (R01625, EC 2.7.8.7). Catalysed by enterobactin synthetase component D / holo-[acyl-carrier protein] synthase: basI.
* (S)-3-Hydroxybutanoyl-CoA <=> Acetoacetyl-CoA. (S)-3-Hydroxybutanoyl-CoA + NAD+ <=> Acetoacetyl-CoA + NADH + H+ (R01975, EC 1.1.1.35). Catalysed by 3-hydroxyacyl-CoA dehydrogenase / enoyl-CoA hydratase / 3-hydroxybutyryl-CoA epimerase: ABD1_27980; 3-hydroxyacyl-CoA dehydrogenase / enoyl-CoA hydratase / 3-hydroxybutyryl-CoA epimerase / enoyl-CoA isomerase: fadB (ABD1_02830).
* N-Acetylornithine <=> N-Acetyl-L-glutamate 5-semialdehyde. N-Acetylornithine + 2-Oxoglutarate <=> N-Acetyl-L-glutamate 5-semialdehyde + L-Glutamate (R02283, EC 2.6.1.11). Catalysed by acetylornithine/N-succinyldiaminopimelate aminotransferase: argD (ABD1_19580).
* Long-chain aldehyde <=> Long-chain acyl-CoA. Long-chain aldehyde + CoA + NADP+ <=> Long-chain acyl-CoA + NADPH + H+ (R02620, EC 1.2.1.-). Catalysed by fatty acyl-CoA reductase: acr1 (ABD1_31060).
* Long-chain alcohol <=> Wax ester. Long-chain acyl-CoA + Long-chain alcohol <=> CoA + Wax ester (R13459, EC 2.3.1.75). Catalysed by wax synthase / diacylglycerol O-acyltransferase: wax-dgaT.
* (R,R)-Butane-2,3-diol <=> (R)-Acetoin. (R,R)-Butane-2,3-diol + NAD+ <=> (R)-Acetoin + NADH + H+ (R02946, EC 1.1.1.4). Catalysed by (R,R)-butanediol dehydrogenase / meso-butanediol dehydrogenase / diacetyl reductase: ABD1_16970; meso-butanediol dehydrogenase / (S,S)-butanediol dehydrogenase / diacetyl reductase: budC.
* (S)-3-Hydroxybutanoyl-CoA <=> Crotonoyl-CoA. (S)-3-Hydroxybutanoyl-CoA <=> Crotonoyl-CoA + H2O (R03026, EC 4.2.1.17). Catalysed by enoyl-CoA hydratase: ABD1_01070, paaF (ABD1_13500); 3-hydroxyacyl-CoA dehydrogenase / enoyl-CoA hydratase / 3-hydroxybutyryl-CoA epimerase: ABD1_27980; 3-hydroxyacyl-CoA dehydrogenase / enoyl-CoA hydratase / 3-hydroxybutyryl-CoA epimerase / enoyl-CoA isomerase: fadB.
* (S)-2-Methylbutanoyl-CoA <=> 2-Methylbut-2-enoyl-CoA. (S)-2-Methylbutanoyl-CoA + Acceptor <=> 2-Methylbut-2-enoyl-CoA + Reduced acceptor (R03172, EC 1.3.8.1, 1.3.8.7). Catalysed by butyryl-CoA dehydrogenase: ABD1_01060; acyl-CoA dehydrogenase: ABD1_16270, ABD1_18940, ABD1_29010.
* (S,S)-Butane-2,3-diol <=> (S)-Acetoin. (S,S)-Butane-2,3-diol + NAD+ <=> (S)-Acetoin + NADH + H+ (R03707, EC 1.1.1.76). Catalysed by meso-butanediol dehydrogenase / (S,S)-butanediol dehydrogenase / diacetyl reductase: budC.
* 5-Phosphoribosylamine <=> 5'-Phosphoribosylglycinamide. ATP + 5-Phosphoribosylamine + Glycine <=> ADP + Orthophosphate + 5'-Phosphoribosylglycinamide (R04144, EC 6.3.4.13). Catalysed by phosphoribosylamine---glycine ligase: purD (ABD1_21860).
* 5'-Phosphoribosylglycinamide <=> 5'-Phosphoribosyl-N-formylglycinamide. 10-Formyltetrahydrofolate + 5'-Phosphoribosylglycinamide <=> Tetrahydrofolate + 5'-Phosphoribosyl-N-formylglycinamide (R04325, EC 2.1.2.2). Catalysed by phosphoribosylglycinamide formyltransferase 1: purN (ABD1_25590).
* 5'-Phosphoribosyl-N-formylglycinamide <=> 2-(Formamido)-N1-(5'-phosphoribosyl)acetamidine. ATP + 5'-Phosphoribosyl-N-formylglycinamide + L-Glutamine + H2O <=> ADP + Orthophosphate + 2-(Formamido)-N1-(5'-phosphoribosyl)acetamidine + L-Glutamate (R04463, EC 6.3.5.3). Catalysed by phosphoribosylformylglycinamidine synthase: purL (ABD1_25370).
* 2-(Formamido)-N1-(5'-phosphoribosyl)acetamidine <=> Aminoimidazole ribotide. ATP + 2-(Formamido)-N1-(5'-phosphoribosyl)acetamidine <=> ADP + Orthophosphate + Aminoimidazole ribotide (R04208, EC 6.3.3.1). Catalysed by phosphoribosylformylglycinamidine cyclo-ligase: purM (ABD1_25580).
* Aminoimidazole ribotide <=> 5-Carboxyamino-1-(5-phospho-D-ribosyl)imidazole. ATP + Aminoimidazole ribotide + HCO3- <=> ADP + Orthophosphate + 5-Carboxyamino-1-(5-phospho-D-ribosyl)imidazole (R07404, EC 6.3.4.18). Catalysed by 5-(carboxyamino)imidazole ribonucleotide synthase: purK (ABD1_33780).
* 5-Carboxyamino-1-(5-phospho-D-ribosyl)imidazole <=> 1-(5-Phospho-D-ribosyl)-5-amino-4-imidazolecarboxylate (R07405, EC 5.4.99.18). Catalysed by 5-(carboxyamino)imidazole ribonucleotide mutase: purE (ABD1_33790).
* 1-(5-Phospho-D-ribosyl)-5-amino-4-imidazolecarboxylate <=> 1-(5'-Phosphoribosyl)-5-amino-4-(N-succinocarboxamide)-imidazole. ATP + 1-(5-Phospho-D-ribosyl)-5-amino-4-imidazolecarboxylate + L-Aspartate <=> ADP + Orthophosphate + 1-(5'-Phosphoribosyl)-5-amino-4-(N-succinocarboxamide)-imidazole (R04591, EC 6.3.2.6). Catalysed by phosphoribosylaminoimidazole-succinocarboxamide synthase: purC (ABD1_33260).
* 1-(5'-Phosphoribosyl)-5-amino-4-(N-succinocarboxamide)-imidazole <=> 1-(5'-Phosphoribosyl)-5-amino-4-imidazolecarboxamide. 1-(5'-Phosphoribosyl)-5-amino-4-(N-succinocarboxamide)-imidazole <=> Fumarate + 1-(5'-Phosphoribosyl)-5-amino-4-imidazolecarboxamide (R04559, EC 4.3.2.2). Catalysed by adenylosuccinate lyase: purB (ABD1_24280).
* 1-(5'-Phosphoribosyl)-5-amino-4-imidazolecarboxamide <=> 1-(5'-Phosphoribosyl)-5-formamido-4-imidazolecarboxamide. 10-Formyltetrahydrofolate + 1-(5'-Phosphoribosyl)-5-amino-4-imidazolecarboxamide <=> Tetrahydrofolate + 1-(5'-Phosphoribosyl)-5-formamido-4-imidazolecarboxamide (R04560, EC 2.1.2.3). Catalysed by phosphoribosylaminoimidazolecarboxamide formyltransferase / IMP cyclohydrolase: purH.
* 5'-Phosphoribosylglycinamide <=> 5'-Phosphoribosyl-N-formylglycinamide. Formate + ATP + 5'-Phosphoribosylglycinamide <=> ADP + Orthophosphate + 5'-Phosphoribosyl-N-formylglycinamide (R06974, EC 6.3.1.21). Catalysed by phosphoribosylglycinamide formyltransferase 2: purT (ABD1_14730).
* (2S,3S)-3-Hydroxy-2-methylbutanoyl-CoA <=> 2-Methylacetoacetyl-CoA. (2S,3S)-3-Hydroxy-2-methylbutanoyl-CoA + NAD+ <=> 2-Methylacetoacetyl-CoA + NADH + H+ (R04203, EC 1.1.1.35). Catalysed by 3-hydroxyacyl-CoA dehydrogenase / enoyl-CoA hydratase / 3-hydroxybutyryl-CoA epimerase: ABD1_27980; 3-hydroxyacyl-CoA dehydrogenase / enoyl-CoA hydratase / 3-hydroxybutyryl-CoA epimerase / enoyl-CoA isomerase: fadB.
* (2S,3S)-3-Hydroxy-2-methylbutanoyl-CoA <=> 2-Methylbut-2-enoyl-CoA. (2S,3S)-3-Hydroxy-2-methylbutanoyl-CoA <=> 2-Methylbut-2-enoyl-CoA + H2O (R04204, EC 4.2.1.17). Catalysed by enoyl-CoA hydratase: ABD1_01070, paaF; 3-hydroxyacyl-CoA dehydrogenase / enoyl-CoA hydratase / 3-hydroxybutyryl-CoA epimerase: ABD1_27980; 3-hydroxyacyl-CoA dehydrogenase / enoyl-CoA hydratase / 3-hydroxybutyryl-CoA epimerase / enoyl-CoA isomerase: fadB.
* 2-Octaprenyl-6-methoxy-1,4-benzoquinone <=> 2-Octaprenyl-3-methyl-6-methoxy-1,4-benzoquinone. 2-Octaprenyl-6-methoxy-1,4-benzoquinone + S-Adenosyl-L-methionine <=> 2-Octaprenyl-3-methyl-6-methoxy-1,4-benzoquinone + S-Adenosyl-L-homocysteine (R04990). Catalysed by demethylmenaquinone methyltransferase / 2-methoxy-6-polyprenyl-1,4-benzoquinol methylase: ubiE.
* 2-Octaprenyl-3-methyl-5-hydroxy-6-methoxy-1,4-benzoquinone <=> Ubiquinone-8. 2-Octaprenyl-3-methyl-5-hydroxy-6-methoxy-1,4-benzoquinone + S-Adenosyl-L-methionine <=> Ubiquinone-8 + S-Adenosyl-L-homocysteine (R05614, EC 2.1.1.64). Catalysed by 2-polyprenyl-6-hydroxyphenyl methylase / 3-demethylubiquinone-9 3-methyltransferase: ubiG.
* meso-2,3-Butanediol <=> (S)-Acetoin. meso-2,3-Butanediol + NAD+ <=> (S)-Acetoin + NADH + H+ (R10504, EC 1.1.1.-). Catalysed by (R,R)-butanediol dehydrogenase / meso-butanediol dehydrogenase / diacetyl reductase: ABD1_16970.
* meso-2,3-Butanediol <=> (R)-Acetoin. meso-2,3-Butanediol + NAD+ <=> (R)-Acetoin + NADH + H+ (R10505, EC 1.1.1.-). Catalysed by meso-butanediol dehydrogenase / (S,S)-butanediol dehydrogenase / diacetyl reductase: budC.
* Very-long-chain acyl-CoA <=> Very-long-chain alpha-carboxyacyl-CoA. ATP + Very-long-chain acyl-CoA + HCO3- <=> ADP + Orthophosphate + Very-long-chain alpha-carboxyacyl-CoA (R13256, EC 6.4.1.-). Catalysed by acetyl-CoA/propionyl-CoA/long-chain acyl-CoA carboxylase, biotin carboxylase, biotin carboxyl carrier protein: bccA.
* UDP-glucose <=> D-Glucose 1-phosphate. UTP + D-Glucose 1-phosphate <=> Diphosphate + UDP-glucose (R00289, EC 2.7.7.9). Catalysed by UTP--glucose-1-phosphate uridylyltransferase: galU (ABD1_00650).
* UDP-glucose <=> alpha,alpha'-Trehalose 6-phosphate. UDP-glucose + alpha-D-Glucose 6-phosphate <=> UDP + alpha,alpha'-Trehalose 6-phosphate (R02737, EC 2.4.1.15). Catalysed by trehalose 6-phosphate synthase: otsA (ABD1_07590).
* alpha,alpha'-Trehalose 6-phosphate <=> alpha,alpha-Trehalose. alpha,alpha'-Trehalose 6-phosphate + H2O <=> alpha,alpha-Trehalose + Orthophosphate (R02778, EC 3.1.3.12). Catalysed by trehalose 6-phosphate phosphatase: otsB (ABD1_07600).
* Enzyme N6-(dihydrolipoyl)lysine + NAD+ <=> Enzyme N6-(lipoyl)lysine + NADH + H+ (R07618, EC 1.8.1.4). Catalysed by dihydrolipoyl dehydrogenase: acoD, lpd.

This pathway is Biosynthesis of secondary metabolites - Acinetobacter baumannii D1279779.
KEGG pathway abad01110

## Modules complete in this genome
* Valine/isoleucine biosynthesis, pyruvate => valine / 2-oxobutanoate => isoleucine (M00019)
* Cysteine biosynthesis, serine => cysteine (M00021)
* Shikimate pathway, phosphoenolpyruvate + erythrose-4P => chorismate (M00022)
* Tryptophan biosynthesis, chorismate => tryptophan (M00023)
* Phenylalanine biosynthesis, chorismate => phenylpyruvate => phenylalanine (M00024)
* Histidine biosynthesis, PRPP => histidine (M00026)
* Tyrosine biosynthesis, chorismate => arogenate => tyrosine (M00040)
* Glyoxylate cycle (M00012)
* Threonine biosynthesis, aspartate => homoserine => threonine (M00018)
* Heme biosynthesis, plants and bacteria, glutamate => heme (M00121)
* Leucine biosynthesis, 2-oxoisovalerate => 2-oxoisocaproate (M00432)
* Siroheme biosynthesis, glutamyl-tRNA => siroheme (M00846)

## Related pathways
* Glycolysis / Gluconeogenesis; Citrate cycle (TCA cycle); Pentose phosphate pathway; Ascorbate and aldarate metabolism; Mycolic acid biosynthesis; Ubiquinone and other terpenoid-quinone biosynthesis; Arginine biosynthesis; Purine metabolism; Alanine, aspartate and glutamate metabolism; Glycine, serine and threonine metabolism; Monobactam biosynthesis; Cysteine and methionine metabolism; Valine, leucine and isoleucine degradation; Valine, leucine and isoleucine biosynthesis; Lysine biosynthesis; Carbapenem biosynthesis; Histidine metabolism; Tryptophan metabolism; Phenylalanine, tyrosine and tryptophan biosynthesis; Novobiocin biosynthesis; Cyanoamino acid metabolism; Starch and sucrose metabolism; Streptomycin biosynthesis; Glycerophospholipid metabolism; alpha-Linolenic acid metabolism; Glyoxylate and dicarboxylate metabolism; Butanoate metabolism; Riboflavin metabolism; Pantothenate and CoA biosynthesis; Porphyrin metabolism; Terpenoid backbone biosynthesis; Biosynthesis of various other secondary metabolites; Biosynthesis of various plant secondary metabolites; Biosynthesis of siderophore group nonribosomal peptides
